pst_feeder (gregmedlock/psy_recon): Cysteine and methionine metabolism
Organism: an organism or community that the file does not name
3 reactions and 3 genes.
The model file names no subsystems; reactions are grouped by the subsystem or pathway that their identifiers have in BiGG, VMH, KEGG or MetaCyc, so a group may be only a fragment of its pathway.

1. S-Adenosylmethioninamine:putrescine 3-aminopropyltransferase, EC 2.5.1.16
   S-Adenosylmethioninamine + Putrescine => 5-Methylthioadenosine + Spermidine + H+  (cytosol)
   Genes: PSPTO_2055

2. 3-sulfolactate bisulfite-lyase, EC 4.4.1.24
   3-Sulfolactate <=> Pyruvate + Sulfite  (cytosol)
   Genes: PSPTO_4547

3. 3-Mercaptopyruvate:cyanide sulfurtransferase, EC 2.8.1.2
   Sulfite + Mercaptopyruvate <=> H2S2O3 + Pyruvate  (cytosol)
   Genes: PSPTO_0420

Genes: PSPTO_2055, PSPTO_0420, PSPTO_4547